A KEGG organism pathway
Organism: Streptococcus gallolyticus subsp. gallolyticus ATCC 43143 (Prokaryotes > Bacteria > Bacilli > Streptococcus)
Genes are placed on KEGG's reference pathway by orthology. The organism may not use every step.

Reactions:
* L-Asparaginyl-tRNA(Asn) => L-Aspartyl-tRNA(Asn). L-Asparaginyl-tRNA(Asn) + L-Glutamate + Orthophosphate + ADP <=> L-Aspartyl-tRNA(Asn) + L-Glutamine + ATP + H2O (R04212, EC 6.3.5.6). Catalysed by aspartyl-tRNA(Asn)/glutamyl-tRNA(Gln) amidotransferase subunit A: gatA (SGGB_1857); aspartyl-tRNA(Asn)/glutamyl-tRNA(Gln) amidotransferase subunit B: gatB (SGGB_1856); aspartyl-tRNA(Asn)/glutamyl-tRNA(Gln) amidotransferase subunit C: gatC (SGGB_1858).
* L-Glutamate => L-Glutamyl-tRNA(Gln). ATP + L-Glutamate + tRNA(Gln) <=> AMP + Diphosphate + L-Glutamyl-tRNA(Gln) (R03651, EC 6.1.1.24). Catalysed by nondiscriminating glutamyl-tRNA synthetase: gltX (SGGB_2068).
* Glutaminyl-tRNA => L-Glutamyl-tRNA(Gln). Glutaminyl-tRNA + L-Glutamate + Orthophosphate + ADP <=> L-Glutamyl-tRNA(Gln) + L-Glutamine + ATP + H2O (R03905, EC 6.3.5.7). Catalysed by aspartyl-tRNA(Asn)/glutamyl-tRNA(Gln) amidotransferase subunit A: gatA; aspartyl-tRNA(Asn)/glutamyl-tRNA(Gln) amidotransferase subunit B: gatB; aspartyl-tRNA(Asn)/glutamyl-tRNA(Gln) amidotransferase subunit C: gatC.
* L-Glutamate => L-Glutamyl-tRNA(Glu). tRNA(Glu) + L-Glutamate + ATP <=> L-Glutamyl-tRNA(Glu) + Diphosphate + AMP (R05578, EC 6.1.1.24). Catalysed by nondiscriminating glutamyl-tRNA synthetase: gltX.

Other genes on the map:
* SGGB_t0001: tRNA-Ala [K14218]
* SGGB_t0019: tRNA-Ala [K14218]
* SGGB_t0033: tRNA-Ala [K14218]
* SGGB_t0037: tRNA-Ala [K14218]
* SGGB_t0040: tRNA-Ala [K14218]
* SGGB_t0009: tRNA-Arg [K14219]
* SGGB_t0051: tRNA-Arg [K14219]
* SGGB_t0054: tRNA-Arg [K14219]
* SGGB_t0060: tRNA-Arg [K14219]
* SGGB_t0034: tRNA-Asn [K14220]
* SGGB_t0038: tRNA-Asn [K14220]
* SGGB_t0058: tRNA-Asn [K14220]
* SGGB_t0003: tRNA-Asp [K14221]
* SGGB_t0042: tRNA-Asp [K14221]
* SGGB_t0057: tRNA-Cys [K14222]
* SGGB_t0030: tRNA-Gln [K14223]
* SGGB_t0050: tRNA-Gln [K14223]
* SGGB_t0053: tRNA-Gln [K14223]
* SGGB_t0023: tRNA-Glu [K14224]
* SGGB_t0047: tRNA-Glu [K14224]
* SGGB_t0052: tRNA-Glu [K14224]
* SGGB_t0059: tRNA-Glu [K14224]
* SGGB_t0007: tRNA-Gly [K14225]
* SGGB_t0016: tRNA-Gly [K14225]
* SGGB_t0021: tRNA-Gly [K14225]
* SGGB_t0029: tRNA-His [K14226]
* SGGB_t0017: tRNA-Ile [K14227]
* SGGB_t0022: tRNA-Ile [K14227]
* SGGB_t0046: tRNA-Ile [K14227]
* SGGB_t0005: tRNA-Leu [K14228]
* SGGB_t0008: tRNA-Leu [K14228]
* SGGB_t0031: tRNA-Leu [K14228]
* SGGB_t0035: tRNA-Leu [K14228]
* SGGB_t0044: tRNA-Leu [K14228]
* SGGB_t0055: tRNA-Ser [K14228]
* SGGB_t0004: tRNA-Lys [K14229]
* SGGB_t0032: tRNA-Lys [K14229]
* SGGB_t0043: tRNA-Lys [K14229]
* SGGB_t0011: tRNA-Met [K14230]
* SGGB_t0012: tRNA-Met [K14230]
* SGGB_t0014: tRNA-Met [K14230]
* SGGB_t0025: tRNA-Met [K14230]
* SGGB_t0015: tRNA-Phe [K14231]
* SGGB_t0026: tRNA-Phe [K14231]
* SGGB_t0010: tRNA-Pro [K14232]
* SGGB_t0013: tRNA-Ser [K14233]
* SGGB_t0018: tRNA-Ser [K14233]
* SGGB_t0024: tRNA-Ser [K14233]
* SGGB_t0039: tRNA-Ser [K14233]
* SGGB_t0056: tRNA-Ser [K14233]
* SGGB_t0006: tRNA-Thr [K14234]
* SGGB_t0036: tRNA-Thr [K14234]
* SGGB_t0045: tRNA-Thr [K14234]
* SGGB_t0048: tRNA-Thr [K14234]
* SGGB_t0028: tRNA-Trp [K14235]
* SGGB_t0027: tRNA-Tyr [K14236]
* SGGB_t0049: tRNA-Tyr [K14236]
* SGGB_t0002: tRNA-Val [K14237]
* SGGB_t0020: tRNA-Val [K14237]
* SGGB_t0041: tRNA-Val [K14237]

Name of this pathway: Aminoacyl-tRNA biosynthesis - Streptococcus gallolyticus subsp. gallolyticus ATCC 43143
KEGG pathway sgt00970
Class: Genetic Information Processing > Translation
